One subsystem of model (cdalldorf/coralme), a genome-scale metabolic model of an organism or community that the file does not name: 21 reactions and 20 genes.
The model file names no subsystems; reactions are grouped by the subsystem or pathway that their identifiers have in BiGG, VMH, KEGG or MetaCyc, so a group may be only a fragment of its pathway.

1. Adenylosuccinate synthase, EC 6.3.4.4
   L-Aspartate + GTP + IMP -> N6-(1,2-Dicarboxyethyl)-AMP + GDP + 2 H+ + Phosphate  (cytosol)
   Genes: G_PA14_65230

2. Adenylsuccinate lyase, EC 4.3.2.2
   N6-(1,2-Dicarboxyethyl)-AMP <-> AMP + Fumarate  (cytosol)
   Genes: G_PA14_30110

3. Adenylosuccinate lyase, EC 4.3.2.2
   (S)-2-[5-Amino-1-(5-phospho-D-ribosyl)imidazole-4-carboxamido]succinate <-> 5-Amino-1-(5-Phospho-D-ribosyl)imidazole-4-carboxamide + Fumarate  (cytosol)
   Genes: G_PA14_30110

4. Phosphoribosylaminoimidazolecarboxamide formyltransferase, EC 2.1.2.3, 3.5.4.10
   10-Formyltetrahydrofolate + 5-Amino-1-(5-Phospho-D-ribosyl)imidazole-4-carboxamide <-> 5-Formamido-1-(5-phospho-D-ribosyl)imidazole-4-carboxamide + 5,6,7,8-Tetrahydrofolate  (cytosol)
   Genes: G_PA14_64200

5. IMP cyclohydrolase, EC 2.1.2.3, 3.5.4.10
   H2O + IMP <-> 5-Formamido-1-(5-phospho-D-ribosyl)imidazole-4-carboxamide  (cytosol)
   Genes: G_PA14_64200

6. Fumarate dependent DHORD, EC 1.3.98.1, 1.3.5.2
   (S)-Dihydroorotate + Fumarate -> Orotate + Succinate  (cytosol)
   Genes: G_PA14_24640

7. Orotate phosphoribosyltransferase, EC 2.4.2.10
   Orotidine 5'-phosphate + Diphosphate <-> Orotate + 5-Phospho-alpha-D-ribose 1-diphosphate  (cytosol)
   Genes: G_PA14_70370

8. Glutamine phosphoribosyldiphosphate amidotransferase, EC 2.4.2.14
   L-Glutamine + H2O + 5-Phospho-alpha-D-ribose 1-diphosphate -> L-Glutamate + Diphosphate + 5-Phospho-beta-D-ribosylamine  (cytosol)
   Genes: G_PA14_23920

9. Phosphoribosylglycinamide synthase, EC 6.3.4.13
   ATP + Glycine + 5-Phospho-beta-D-ribosylamine <-> ADP + N1-(5-Phospho-D-ribosyl)glycinamide + H+ + Phosphate  (cytosol)
   Genes: G_PA14_64220

10. Phosphoribosylglycinamide formyltransferase, EC 2.1.2.2
   10-Formyltetrahydrofolate + N1-(5-Phospho-D-ribosyl)glycinamide -> N2-Formyl-N1-(5-phospho-D-ribosyl)glycinamide + H+ + 5,6,7,8-Tetrahydrofolate  (cytosol)
   Genes: G_PA14_52050 or G_PA14_15890

11. Phosphoribosylformylglycinamidine synthase, EC 6.3.5.3
   ATP + N2-Formyl-N1-(5-phospho-D-ribosyl)glycinamide + L-Glutamine + H2O -> ADP + 2-(Formamido)-N1-(5-phospho-D-ribosyl)acetamidine + L-Glutamate + H+ + Phosphate  (cytosol)
   Genes: G_PA14_15740

12. Phosphoribosylaminoimidazole synthase, EC 6.3.3.1
   ATP + 2-(Formamido)-N1-(5-phospho-D-ribosyl)acetamidine -> ADP + 5-amino-1-(5-phospho-D-ribosyl)imidazole + 2 H+ + Phosphate  (cytosol)
   Genes: G_PA14_52040

13. GAR transformylase-T, EC 2.1.2.-, 2.1.2.2
   ATP + Formate + N1-(5-Phospho-D-ribosyl)glycinamide -> ADP + N2-Formyl-N1-(5-phospho-D-ribosyl)glycinamide + H+ + Phosphate  (cytosol)
   Genes: G_PA14_15890

14. Aspartate carbamoyltransferase, EC 2.1.3.2
   L-Aspartate + Carbamoyl phosphate -> N-Carbamoyl-L-aspartate + H+ + Phosphate  (cytosol)
   Genes: G_PA14_05260

15. Dihydroorotase, EC 3.5.2.3
   (S)-Dihydroorotate + H2O <-> N-Carbamoyl-L-aspartate + H+  (cytosol)
   Genes: G_PA14_05250 or G_PA14_18710 or G_PA14_73070

16. CTP synthase (glutamine), EC 6.3.4.2
   ATP + L-Glutamine + H2O + UTP -> ADP + CTP + L-Glutamate + 2 H+ + Phosphate  (cytosol)
   Genes: G_PA14_17290

17. IMP dehydrogenase, EC 1.1.1.205
   H2O + IMP + Nicotinamide adenine dinucleotide -> H+ + Nicotinamide adenine dinucleotide - reduced + Xanthosine 5'-phosphate  (cytosol)
   Genes: G_PA14_15310

18. GMP synthase, EC 6.3.5.2
   ATP + L-Glutamine + H2O + Xanthosine 5'-phosphate -> AMP + L-Glutamate + GMP + 2 H+ + Diphosphate  (cytosol)
   Genes: G_PA14_15340

19. Orotidine-5'-phosphate decarboxylase, EC 4.1.1.23
   H+ + Orotidine 5'-phosphate -> CO2 + UMP  (cytosol)
   Genes: G_PA14_26890

20. Phosphoribosylaminoimidazolesuccinocarboxamide synthase, EC 6.3.2.6
   5-amino-1-(5-phospho-D-ribosyl)imidazole-4-carboxylate + L-Aspartate + ATP -> (S)-2-[5-Amino-1-(5-phospho-D-ribosyl)imidazole-4-carboxamido]succinate + ADP + H+ + Phosphate  (cytosol)
   Genes: G_PA14_51240

21. Dihydoorotic acid dehydrogenase (quinone8), EC 1.3.5.2
   (S)-Dihydroorotate + Ubiquinone-8 -> Orotate + Ubiquinol-8  (cytosol)
   Genes: G_PA14_24640

Subsystem: Purine and Pyrimidine Biosynthesis